One subsystem of CFT073 (PaulineGHG/aucomana), a genome-scale metabolic model of an organism or community that the file does not name: 16 reactions and 29 genes.

1. Acetate kinase
   ATP + acetate <=> ADP + acetyl phosphate  (cytosol)
   Genes: (c4530) or (c2838)

2. Phosphate acetyltransferase
   phosphate + acetyl-CoA <=> CoA + acetyl phosphate  (cytosol)
   Genes: (c2983) or (c2840) or (c2988)

3. Guanine deaminase
   H+ + H2O + guanine => ammonium + xanthine  (cytosol)
   Genes: c3461

4. Xanthine dehydrogenase
   xanthine + NAD+ + H2O <=> H+ + urate + NADH  (cytosol)
   Genes: (c3444) or (c3445) or (c3446) or (c3453)

5. L-serine dehydratase 2
   L-serine => H2O + 2-aminoprop-2-enoate  (cytosol)
   Genes: (c3870) or (c3365) or (c2219)

6. RXN-15124
   2-aminoprop-2-enoate => 2-iminopropanoate  (cytosol)

7. RXN-15127
   2-iminopropanoate + H2O => pyruvate + ammonium  (cytosol)

8. pyruvate oxidoreductase
   2 an oxidized ferredoxin [iron-sulfur] cluster + pyruvate + CoA <=> acetyl-CoA + CO2 + 2 a reduced ferredoxin [iron-sulfur] cluster + H+  (cytosol)
   Genes: c1127

9. Xanthine dehydrogenase
   hypoxanthine + H2O + NAD+ <=> 6,8-dihydroxypurine + NADH + H+  (cytosol)
   Genes: (c3446) or (c3445) or (c3444) or (c3453)

10. Xanthine dehydrogenase
   6,8-dihydroxypurine + H2O + NAD+ => urate + NADH + H+  (cytosol)
   Genes: (c3446) or (c3445) or (c3444) or (c3453)

11. Xanthine dehydrogenase
   purine + H2O + NAD+ => 8-hydroxypurine + NADH + H+  (cytosol)
   Genes: (c3446) or (c3445) or (c3444) or (c3453)

12. Formate:NAD+ oxidoreductase
   formate + NAD+ <=> CO2 + NADH  (cytosol)
   Genes: (c5623) or (c5625) or (c5624) or (c1115) or (c4394) or (c1906) or (c4843) or (c1930) or (c1042) or (c4847) or (c1907) or (c4842)

13. Formyltetrahydrofolate deformylase
   an N10-formyltetrahydrofolate + H2O => a tetrahydrofolate + formate + H+  (cytosol)
   Genes: c1696

14. Serine hydroxymethyltransferase
   L-serine + a tetrahydrofolate <=> a 5,10-methylenetetrahydrofolate + glycine + H2O  (cytosol)
   Genes: c3073

15. 5,10-methylenetetrahydrofolate:NADP+ oxidoreductase
   a 5,10-methylenetetrahydrofolate + NADP+ <=> a 5,10-methenyltetrahydrofolate + NADPH  (cytosol)
   Genes: c0645

16. 5,10-Methenyltetrahydrofolate 5-hydrolase(decyclizing)
   a 5,10-methenyltetrahydrofolate + H2O <=> an N10-formyltetrahydrofolate + H+  (cytosol)
   Genes: c0645

Genes: c5623, c5625, c5624, c1115, c4394, c1906, c4843, c1930, c1042, c4847, c1907, c4842, c4530, c2838, c1696, c3073, c3461, c0645, c2983, c2840, c2988, c1127, c3870, c3365, c2219, c3446, c3445, c3444, c3453

Subsystem: purine nucleobases degradation II (anaerobic)